GCA_000742135.1 (dienerlab/2026_strain_course): vanillin and vanillate degradation II
Organism: an organism or community that the file does not name
4 reactions and 16 genes.

- H2O + NAD + Vanillin -> 2 H+ + NADH + Vanillate in the cytosol. vanillin:NAD oxidoreductase (EC 1.2.1.67), encoded by KN046818_1_1027 or KN046818_1_1071 or KN046818_1_1491 or KN046818_1_1497 or KN046818_1_1904 or KN046818_1_1952 or KN046818_1_2089 or KN046818_1_2340 or KN046818_1_2345 or KN046818_1_3190 or KN046818_1_3591 or KN046818_1_374 or KN046818_1_389 or KN046818_1_706 or KN046818_1_84.
- H+ + O2 + NADH + Vanillate -> H2O + NAD + Formaldehyde + Protocatechuate in the cytosol. vanillate:oxygen oxidoreductase (demethylating) (EC 1.14.13.82), encoded by KN046818_1_2119.
- H2O + NAD + Protocatechualdehyde <-> H+ + NADH + Protocatechuate in the cytosol. Vanillin: NAD oxidoreductase (34dhbald) (EC 1.2.1.67), encoded by KN046818_1_1027 or KN046818_1_1071 or KN046818_1_1491 or KN046818_1_1497 or KN046818_1_1904 or KN046818_1_1952 or KN046818_1_2089 or KN046818_1_2340 or KN046818_1_2345 or KN046818_1_3190 or KN046818_1_3591 or KN046818_1_374 or KN046818_1_389 or KN046818_1_706 or KN046818_1_84.
- NAD + D-glucose-6-phosphate -> H+ + NADH + 6-phospho-D-glucono-1-5-lactone in the cytosol. G6PDH1 (EC 1.2.1.67), encoded by KN046818_1_1027 or KN046818_1_1071 or KN046818_1_1491 or KN046818_1_1497 or KN046818_1_1904 or KN046818_1_1952 or KN046818_1_2340 or KN046818_1_3190 or KN046818_1_389 or KN046818_1_706.

Genes: KN046818_1_2119, KN046818_1_1027, KN046818_1_1071, KN046818_1_1491, KN046818_1_1497, KN046818_1_1904, KN046818_1_1952, KN046818_1_2089, KN046818_1_2340, KN046818_1_2345, KN046818_1_3190, KN046818_1_3591, KN046818_1_374, KN046818_1_389, KN046818_1_706, KN046818_1_84